A KEGG organism pathway
Organism: Mycobacterium tuberculosis F11 (Prokaryotes > Bacteria > Actinomycetota > Mycobacterium)
Derived from the reference map by orthology, which does not show that the pathway is active here.

[Reaction sequence 1]
1) alpha-D-Glucose => alpha-D-Glucose 6-phosphate. ATP + alpha-D-Glucose <=> ADP + alpha-D-Glucose 6-phosphate (R01786, EC 2.7.1.2). Catalysed by glucokinase: TBFG_10663. Alternatively: Polyphosphate + alpha-D-Glucose <=> Polyphosphate + alpha-D-Glucose 6-phosphate (R02189, EC 2.7.1.63). Catalysed by polyphosphate glucokinase: TBFG_12717.
2) alpha-D-Glucose 6-phosphate <=> D-Fructose 6-phosphate (R13199, EC 5.3.1.9). Catalysed by glucose-6-phosphate isomerase: TBFG_10963.
3) D-Fructose 6-phosphate => D-Fructose 1,6-bisphosphate. ATP + D-Fructose 6-phosphate <=> ADP + D-Fructose 1,6-bisphosphate (R00756, EC 2.7.1.11). Catalysed by 6-phosphofructokinase 2: TBFG_12066; ATP-dependent phosphofructokinase / diphosphate-dependent phosphofructokinase: TBFG_13025.
4) D-Fructose 1,6-bisphosphate <=> Glycerone phosphate + D-Glyceraldehyde 3-phosphate (R01068, EC 4.1.2.13). Catalysed by fructose-bisphosphate aldolase, class II: TBFG_10368.
5) Glycerone phosphate <=> D-Glyceraldehyde 3-phosphate. D-Glyceraldehyde 3-phosphate <=> Glycerone phosphate (R01015, EC 5.3.1.1). Catalysed by triosephosphate isomerase (TIM): TBFG_11466.
6) D-Glyceraldehyde 3-phosphate <=> 3-Phospho-D-glyceroyl phosphate. D-Glyceraldehyde 3-phosphate + Orthophosphate + NAD+ <=> 3-Phospho-D-glyceroyl phosphate + NADH + H+ (R01061, EC 1.2.1.12). Catalysed by glyceraldehyde 3-phosphate dehydrogenase (phosphorylating): TBFG_11464.
7) 3-Phospho-D-glyceroyl phosphate <=> 3-Phospho-D-glycerate. ATP + 3-Phospho-D-glycerate <=> ADP + 3-Phospho-D-glyceroyl phosphate (R01512, EC 2.7.2.3). Catalysed by phosphoglycerate kinase: TBFG_11465.
8) 3-Phospho-D-glycerate <=> 2-Phospho-D-glycerate. 2-Phospho-D-glycerate <=> 3-Phospho-D-glycerate (R01518, EC 5.4.2.11). Catalysed by 2,3-bisphosphoglycerate-dependent phosphoglycerate mutase: TBFG_10497.
9) 2-Phospho-D-glycerate <=> Phosphoenolpyruvate. 2-Phospho-D-glycerate <=> Phosphoenolpyruvate + H2O (R00658, EC 4.2.1.11). Catalysed by enolase 1/2/3: TBFG_11041.
10) Phosphoenolpyruvate => Pyruvate. ATP + Pyruvate <=> ADP + Phosphoenolpyruvate (R00200, EC 2.7.1.40). Catalysed by pyruvate kinase: TBFG_11633.

[Reaction sequence 2]
1) Oxaloacetate => Phosphoenolpyruvate. GTP + Oxaloacetate <=> GDP + Phosphoenolpyruvate + CO2 (R00431, EC 4.1.1.32). Catalysed by phosphoenolpyruvate carboxykinase (GTP): TBFG_10213. Alternatively: ITP + Oxaloacetate <=> IDP + Phosphoenolpyruvate + CO2 (R00726, EC 4.1.1.32). Catalysed by phosphoenolpyruvate carboxykinase (GTP): TBFG_10213.
2) Phosphoenolpyruvate <=> 2-Phospho-D-glycerate. Reaction R00658 (TBFG_11041), as in step 9 of reaction sequence 1.
3) 2-Phospho-D-glycerate <=> 3-Phospho-D-glycerate. Reaction R01518 (TBFG_10497), as in step 8 of reaction sequence 1.
4) 3-Phospho-D-glycerate <=> 3-Phospho-D-glyceroyl phosphate. Reaction R01512 (TBFG_11465), as in step 7 of reaction sequence 1.
5) 3-Phospho-D-glyceroyl phosphate <=> D-Glyceraldehyde 3-phosphate. Reaction R01061 (TBFG_11464), as in step 6 of reaction sequence 1.
6) D-Glyceraldehyde 3-phosphate <=> Glycerone phosphate. Reaction R01015 (TBFG_11466), as in step 5 of reaction sequence 1.
7) Glycerone phosphate + D-Glyceraldehyde 3-phosphate <=> D-Fructose 1,6-bisphosphate. Reaction R01068 (TBFG_10368), as in step 4 of reaction sequence 1.
8) D-Fructose 1,6-bisphosphate => D-Fructose 6-phosphate. D-Fructose 1,6-bisphosphate + H2O <=> D-Fructose 6-phosphate + Orthophosphate (R00762, EC 3.1.3.11). Catalysed by fructose-1,6-bisphosphatase II: TBFG_11120; fructose-bisphosphatase: TBFG_13240.

[Reaction sequence 3]
1) Pyruvate + Thiamin diphosphate => 2-(alpha-Hydroxyethyl)thiamine diphosphate. Pyruvate + Thiamin diphosphate <=> 2-(alpha-Hydroxyethyl)thiamine diphosphate + CO2 (R00014, EC 1.2.4.1). Catalysed by pyruvate dehydrogenase E1 component: TBFG_12270.
2) 2-(alpha-Hydroxyethyl)thiamine diphosphate + Enzyme N6-(lipoyl)lysine <=> [Dihydrolipoyllysine-residue acetyltransferase] S-acetyldihydrolipoyllysine + Thiamin diphosphate (R03270, EC 1.2.4.1). Catalysed by pyruvate dehydrogenase E1 component: TBFG_12270.
3) [Dihydrolipoyllysine-residue acetyltransferase] S-acetyldihydrolipoyllysine <=> Acetyl-CoA + Enzyme N6-(dihydrolipoyl)lysine. Acetyl-CoA + Enzyme N6-(dihydrolipoyl)lysine <=> CoA + [Dihydrolipoyllysine-residue acetyltransferase] S-acetyldihydrolipoyllysine (R02569, EC 2.3.1.12). Catalysed by pyruvate dehydrogenase E2 component (dihydrolipoyllysine-residue acetyltransferase): TBFG_12243.
  Alternative to steps 1-3: Pyruvate => Acetyl-CoA. Pyruvate + CoA + NAD+ <=> Acetyl-CoA + CO2 + NADH + H+ (R00209, EC 1.2.1.104). Catalysed by pyruvate dehydrogenase E1 component: TBFG_12270; dihydrolipoyl dehydrogenase: TBFG_10469; pyruvate dehydrogenase E2 component (dihydrolipoyllysine-residue acetyltransferase): TBFG_12243. Alternatively: 2 Reduced ferredoxin + Acetyl-CoA + CO2 + 2 H+ <=> 2 Oxidized ferredoxin + Pyruvate + CoA (R01196, EC 1.2.7.11). Catalysed by 2-oxoglutarate/2-oxoacid ferredoxin oxidoreductase subunit alpha: TBFG_12480; 2-oxoglutarate/2-oxoacid ferredoxin oxidoreductase subunit beta: TBFG_12479.
4) Enzyme N6-(dihydrolipoyl)lysine <=> Enzyme N6-(lipoyl)lysine. Enzyme N6-(dihydrolipoyl)lysine + NAD+ <=> Enzyme N6-(lipoyl)lysine + NADH + H+ (R07618, EC 1.8.1.4). Catalysed by dihydrolipoyl dehydrogenase: TBFG_10469.

[Further reactions]
  beta-D-Glucose => beta-D-Glucose 6-phosphate. ATP + beta-D-Glucose <=> ADP + beta-D-Glucose 6-phosphate (R01600, EC 2.7.1.2). Catalysed by glucokinase: TBFG_10663.
  beta-D-Glucose => beta-D-Glucose 6-phosphate. Polyphosphate + beta-D-Glucose <=> Polyphosphate + beta-D-Glucose 6-phosphate (R02187, EC 2.7.1.63). Catalysed by polyphosphate glucokinase: TBFG_12717.
  alpha-D-Glucose 6-phosphate <=> beta-D-Glucose 6-phosphate (R02739, EC 5.3.1.9). Catalysed by glucose-6-phosphate isomerase: TBFG_10963.
  alpha-D-Glucose 6-phosphate <=> beta-D-Fructose 6-phosphate (R02740, EC 5.3.1.9). Catalysed by glucose-6-phosphate isomerase: TBFG_10963.
  D-Fructose 6-phosphate <=> D-Fructose 1,6-bisphosphate. Diphosphate + D-Fructose 6-phosphate <=> Orthophosphate + D-Fructose 1,6-bisphosphate (R00764, EC 2.7.1.90). Catalysed by ATP-dependent phosphofructokinase / diphosphate-dependent phosphofructokinase: TBFG_13025.
  Pyruvate <=> Phosphoenolpyruvate. ATP + Pyruvate + Orthophosphate <=> AMP + Phosphoenolpyruvate + Diphosphate (R00206, EC 2.7.9.1). Catalysed by pyruvate, orthophosphate dikinase: TBFG_11150.
  Acetate => Acetyl-CoA. ATP + Acetate + CoA <=> AMP + Diphosphate + Acetyl-CoA (R00235, EC 6.2.1.1). Catalysed by acetyl-CoA synthetase: TBFG_13698.
  Acetaldehyde <=> Acetate. Acetaldehyde + NAD+ + H2O <=> Acetate + NADH + H+ (R00710, EC 1.2.1.3). Catalysed by aldehyde dehydrogenase (NAD+): TBFG_10148, TBFG_10225, TBFG_10783.
  Acetaldehyde <=> Acetate. Acetaldehyde + NADP+ + H2O <=> Acetate + NADPH + H+ (R00711, EC 1.2.1.-). Catalysed by aldehyde dehydrogenase: TBFG_10465.
  Ethanol <=> Acetaldehyde. Ethanol + NADP+ <=> Acetaldehyde + NADPH + H+ (R00746, EC 1.1.1.2). Catalysed by alcohol dehydrogenase (NADP+): TBFG_13061.
  Ethanol <=> Acetaldehyde. Ethanol + NAD+ <=> Acetaldehyde + NADH + H+ (R00754, EC 1.1.1.1). Catalysed by S-(hydroxymethyl)glutathione dehydrogenase / alcohol dehydrogenase: TBFG_10776; alcohol dehydrogenase, propanol-preferring: TBFG_11890.
  D-Glucose 1-phosphate <=> alpha-D-Glucose 6-phosphate (R00959, EC 5.4.2.2). Catalysed by phosphoglucomutase: TBFG_13085.

Name of this pathway: Glycolysis / Gluconeogenesis - Mycobacterium tuberculosis F11
KEGG pathway mtf00010
Class: Metabolism > Carbohydrate metabolism

[Modules complete in this genome]
  Glycolysis, core module involving three-carbon compounds (M00002)
  Gluconeogenesis, oxaloacetate => fructose-6P (M00003)
  Glycolysis (Embden-Meyerhof pathway), glucose => pyruvate (M00001)
  Pyruvate oxidation, pyruvate => acetyl-CoA (M00307)
